bg11-EX_photon_e:5.41-1_b_sunrise_30Context_Model (extrevaro/e-merlin): Histidine metabolism
Organism: an organism or community that the file does not name
11 reactions and 13 genes.
The model file names no subsystems; reactions are grouped by the subsystem or pathway that their identifiers have in BiGG, VMH, KEGG or MetaCyc, so a group may be only a fragment of its pathway.

- H2O + Nicotinamide adenine dinucleotide + Imidazole-4-acetaldehyde → 2 H+ + Nicotinamide adenine dinucleotide - reduced + Imidazole-4-acetate in the cytosol. Imidazole acetaldeyde dehydrogenase (EC 1.2.1.3), encoded by SGL_RS15360.
- ATP C10H12N5O13P3 + Alpha-D-Ribose 5-phosphate ⇌ H+ + 5-Phospho-alpha-D-ribose 1-diphosphate + AMP C10H12N5O7P in the cytosol. Phosphoribosylpyrophosphate synthetase (EC 2.7.6.1), encoded by SGL_RS15555.
- ATP C10H12N5O13P3 + 5-Phospho-alpha-D-ribose 1-diphosphate → Diphosphate + 1-(5-Phosphoribosyl)-ATP in the cytosol. ATP phosphoribosyltransferase (EC 2.4.2.17), encoded by SGL_RS16845 and SGL_RS17420.
- H2O + 1-(5-Phosphoribosyl)-ATP → H+ + Diphosphate + 1-(5-Phosphoribosyl)-AMP in the cytosol. Phosphoribosyl-ATP pyrophosphatase (EC 3.6.1.31), encoded by SGL_RS18375.
- H2O + 1-(5-Phosphoribosyl)-AMP → 1-(5-Phosphoribosyl)-5-[(5-phosphoribosylamino)methylideneamino]imidazole-4-carboxamide in the cytosol. Phosphoribosyl-AMP cyclohydrolase (EC 3.5.4.19), encoded by SGL_RS18375.
- 1-(5-Phosphoribosyl)-5-[(5-phosphoribosylamino)methylideneamino]imidazole-4-carboxamide → 5-[(5-phospho-1-deoxyribulos-1-ylamino)methylideneamino]-1-(5-phosphoribosyl)imidazole-4-carboxamide in the cytosol. 1-(5-phosphoribosyl)-5-[(5-phosphoribosylamino)methylideneamino)imidazole-4-carboxamide isomerase (EC 5.3.1.16), encoded by SGL_RS17225.
- L-Glutamine + 5-[(5-phospho-1-deoxyribulos-1-ylamino)methylideneamino]-1-(5-phosphoribosyl)imidazole-4-carboxamide → H+ + 5-Amino-1-(5-Phospho-D-ribosyl)imidazole-4-carboxamide + L-Glutamate + D-erythro-1-(Imidazol-4-yl)glycerol 3-phosphate in the cytosol. Imidazole-glycerol-3-phosphate synthase (EC 2.4.2.-, 4.1.3.-, 4.3.2.), encoded by SGL_RS10250 or SGL_RS15330.
- D-erythro-1-(Imidazol-4-yl)glycerol 3-phosphate → H2O + 3-(Imidazol-4-yl)-2-oxopropyl phosphate in the cytosol. Imidazoleglycerol-phosphate dehydratase (EC 4.2.1.19), encoded by SGL_RS15395.
- L-Glutamate + 3-(Imidazol-4-yl)-2-oxopropyl phosphate → 2-Oxoglutarate + L-Histidinol phosphate in the cytosol. Histidinol-phosphate transaminase (EC 2.6.1.9), encoded by SGL_RS08515.
- H2O + L-Histidinol phosphate → Phosphate + L-Histidinol in the cytosol. Histidinol-phosphatase (EC 3.1.3.15), encoded by SGL_RS15280.
- H2O + 2 Nicotinamide adenine dinucleotide + L-Histidinol → 3 H+ + 2 Nicotinamide adenine dinucleotide - reduced + L-Histidine in the cytosol. Histidinol dehydrogenase (EC 1.1.1.23), encoded by SGL_RS03870 or SGL_RS04465.